# Biosynthesis of nucleotide sugars - Aneurinibacillus soli
KEGG pathway asoc01250
Organism: Aneurinibacillus soli (Prokaryotes > Bacteria > Bacilli > Aneurinibacillus)
Projected from a reference pathway through KEGG orthologs, so not all of it need apply to this organism.
Class: Pathway map

UDP-MurNAc biosynthesis, Fru-6P => UDP-MurNAc (module M00995, complete in this genome)
1. D-Fructose 6-phosphate => D-Glucosamine 6-phosphate. L-Glutamine + D-Fructose 6-phosphate <=> L-Glutamate + D-Glucosamine 6-phosphate (R00768, EC 2.6.1.16). Catalysed by glutamine---fructose-6-phosphate transaminase (isomerizing): glmS_1 (CB4_00124), glmS_2 (CB4_01961).
2. D-Glucosamine 6-phosphate => alpha-D-Glucosamine 1-phosphate. alpha-D-Glucosamine 1-phosphate <=> D-Glucosamine 6-phosphate (R02060, EC 5.4.2.10). Catalysed by phosphoglucosamine mutase: glmM (CB4_00125).
3. alpha-D-Glucosamine 1-phosphate => N-Acetyl-alpha-D-glucosamine 1-phosphate. Acetyl-CoA + alpha-D-Glucosamine 1-phosphate <=> CoA + N-Acetyl-alpha-D-glucosamine 1-phosphate (R05332, EC 2.3.1.157). Catalysed by bifunctional UDP-N-acetylglucosamine pyrophosphorylase / glucosamine-1-phosphate N-acetyltransferase: glmU (CB4_00301).
4. N-Acetyl-alpha-D-glucosamine 1-phosphate => UDP-N-acetyl-alpha-D-glucosamine. UTP + N-Acetyl-alpha-D-glucosamine 1-phosphate <=> Diphosphate + UDP-N-acetyl-alpha-D-glucosamine (R00416, EC 2.7.7.23). Catalysed by bifunctional UDP-N-acetylglucosamine pyrophosphorylase / glucosamine-1-phosphate N-acetyltransferase: glmU.
5. UDP-N-acetyl-alpha-D-glucosamine => UDP-N-acetyl-3-(1-carboxyvinyl)-D-glucosamine. Phosphoenolpyruvate + UDP-N-acetyl-alpha-D-glucosamine <=> UDP-N-acetyl-3-(1-carboxyvinyl)-D-glucosamine + Orthophosphate (R00660, EC 2.5.1.7). Catalysed by UDP-N-acetylglucosamine 1-carboxyvinyltransferase: murAB (CB4_00565), murAA (CB4_00613), murA (CB4_01666).
6. UDP-N-acetyl-3-(1-carboxyvinyl)-D-glucosamine => UDP-N-acetylmuramate. UDP-N-acetylmuramate + NAD+ <=> UDP-N-acetyl-3-(1-carboxyvinyl)-D-glucosamine + NADH + H+ (R03191, EC 1.3.1.98). Catalysed by UDP-N-acetylmuramate dehydrogenase: murB (CB4_01665). Alternatively: UDP-N-acetylmuramate + NADP+ <=> UDP-N-acetyl-3-(1-carboxyvinyl)-D-glucosamine + NADPH + H+ (R03192, EC 1.3.1.98). Catalysed by UDP-N-acetylmuramate dehydrogenase: murB.

dTDP-L-Rha biosynthesis, Glc-1P => dTDP-L-Rha (module M00793, complete in this genome)
1. D-Glucose 1-phosphate => dTDP-glucose. dTTP + D-Glucose 1-phosphate <=> Diphosphate + dTDP-glucose (R02328, EC 2.7.7.24). Catalysed by glucose-1-phosphate thymidylyltransferase: rmlA (CB4_00643).
2. dTDP-glucose => dTDP-4-oxo-6-deoxy-D-glucose. dTDP-glucose <=> dTDP-4-oxo-6-deoxy-D-glucose + H2O (R06513, EC 4.2.1.46). Catalysed by dTDP-glucose 4,6-dehydratase: rffG (CB4_00646).
3. dTDP-4-oxo-6-deoxy-D-glucose <=> dTDP-4-dehydro-beta-L-rhamnose (R06514, EC 5.1.3.13). Catalysed by dTDP-4-dehydrorhamnose 3,5-epimerase: rfbC (CB4_00645).
4. dTDP-4-dehydro-beta-L-rhamnose => dTDP-L-rhamnose. dTDP-L-rhamnose + NADP+ <=> dTDP-4-dehydro-beta-L-rhamnose + NADPH + H+ (R02777, EC 1.1.1.133). Catalysed by dTDP-4-dehydrorhamnose reductase: rmlD (CB4_00647).

GDP-DDmanHep biosynthesis, sedoheptulose-7P => GDP-DDmanHep (module M01028, complete in this genome)
1. Sedoheptulose 7-phosphate <=> D-glycero-alpha-D-manno-Heptose 7-phosphate (R09769, EC 5.3.1.28). Catalysed by D-sedoheptulose 7-phosphate isomerase: gmhA (CB4_00633).
2. D-glycero-alpha-D-manno-Heptose 7-phosphate => D-glycero-alpha-D-manno-Heptose 1,7-bisphosphate. D-glycero-alpha-D-manno-Heptose 7-phosphate + ATP <=> D-glycero-alpha-D-manno-Heptose 1,7-bisphosphate + ADP (R09770, EC 2.7.1.168). Catalysed by D-glycero-alpha-D-manno-heptose-7-phosphate kinase: hddA (CB4_00632).
3. D-glycero-alpha-D-manno-Heptose 1,7-bisphosphate => D-glycero-alpha-D-manno-Heptose 1-phosphate. D-glycero-alpha-D-manno-Heptose 1,7-bisphosphate + H2O <=> D-glycero-alpha-D-manno-Heptose 1-phosphate + Orthophosphate (R09771, EC 3.1.3.83). Catalysed by D-glycero-D-manno-heptose 1,7-bisphosphate phosphatase: gmhB (CB4_00635).
4. D-glycero-alpha-D-manno-Heptose 1-phosphate => GDP-D-glycero-alpha-D-manno-heptose. D-glycero-alpha-D-manno-Heptose 1-phosphate + GTP <=> GDP-D-glycero-alpha-D-manno-heptose + Diphosphate (R09772, EC 2.7.7.71). Catalysed by D-glycero-alpha-D-manno-heptose 1-phosphate guanylyltransferase: hddC (CB4_00634).

UDP-ManNAcA biosynthesis, UDP-GlcNAc => UDP-ManNAcA (module M01014, complete in this genome)
1. UDP-N-acetyl-alpha-D-glucosamine <=> UDP-N-acetyl-D-mannosamine (R00420, EC 5.1.3.14). Catalysed by UDP-N-acetylglucosamine 2-epimerase (non-hydrolysing): mnaA (CB4_00586).
2. UDP-N-acetyl-D-mannosamine => UDP-N-acetyl-D-mannosaminouronate. UDP-N-acetyl-D-mannosamine + 2 NAD+ + H2O <=> UDP-N-acetyl-D-mannosaminouronate + 2 NADH + 2 H+ (R03317, EC 1.1.1.336). Catalysed by UDP-N-acetyl-D-mannosaminuronic acid dehydrogenase: wbpA_1 (CB4_01086).

UDP-Glc biosynthesis, Glc => UDP-Glc (module M00549, partly present)
1. alpha-D-Glucose => alpha-D-Glucose 6-phosphate. ATP + alpha-D-Glucose <=> ADP + alpha-D-Glucose 6-phosphate (R01786, EC 2.7.1.2). Catalysed by glucokinase: glcK (CB4_03393).
2. alpha-D-Glucose 6-phosphate => D-Glucose 1-phosphate. D-Glucose 1-phosphate <=> alpha-D-Glucose 6-phosphate (R00959, EC 5.4.2.2). Catalysed by phosphoglucomutase: pgcA (CB4_03391).
3. D-Glucose 1-phosphate => UDP-glucose. Reaction R00289. No gene is listed for this step.

UDP-GalNAcA biosynthesis, UDP-GlcNAc => UDP-GalNAcA (module M01036, partly present)
1. UDP-N-acetyl-alpha-D-glucosamine => UDP-N-acetyl-2-amino-2-deoxy-D-glucuronate. UDP-N-acetyl-alpha-D-glucosamine + 2 NAD+ + H2O <=> UDP-N-acetyl-2-amino-2-deoxy-D-glucuronate + 2 NADH + 2 H+ (R00421, EC 1.1.1.136). Catalysed by UDP-N-acetyl-D-glucosamine/UDP-N-acetyl-D-galactosamine dehydrogenase: wbpA_2 (CB4_02271).
2. UDP-N-acetyl-2-amino-2-deoxy-D-glucuronate <=> UDP-N-acetyl-D-galactosaminuronic acid. Reaction R08706. No gene is listed for this step.
3. From the substrate of step 1: UDP-N-acetyl-alpha-D-glucosamine <=> UDP-N-acetyl-D-galactosamine. Reaction R00418. No gene is listed for this step.
4. UDP-N-acetyl-D-galactosamine => UDP-N-acetyl-D-galactosaminuronic acid. UDP-N-acetyl-D-galactosamine + 2 NAD+ + H2O <=> UDP-N-acetyl-D-galactosaminuronic acid + 2 NADH + 2 H+ (R06894, EC 1.1.1.-). Catalysed by UDP-N-acetyl-D-glucosamine/UDP-N-acetyl-D-galactosamine dehydrogenase: wbpA_2.

Further reactions
Sedoheptulose 7-phosphate <=> D-glycero-beta-D-manno-Heptose 7-phosphate (R05645, EC 5.3.1.28). Catalysed by D-sedoheptulose 7-phosphate isomerase: gmhA.
D-glycero-beta-D-manno-Heptose 1,7-bisphosphate => D-glycero-beta-D-manno-Heptose 1-phosphate. D-glycero-beta-D-manno-Heptose 1,7-bisphosphate + H2O <=> D-glycero-beta-D-manno-Heptose 1-phosphate + Orthophosphate (R05647, EC 3.1.3.82). Catalysed by D-glycero-D-manno-heptose 1,7-bisphosphate phosphatase: gmhB.
D-Mannose 1-phosphate => GDP-mannose. GTP + D-Mannose 1-phosphate <=> Diphosphate + GDP-mannose (R00885, EC 2.7.7.13). Catalysed by mannose-1-phosphate guanylyltransferase: algA (CB4_00444).
dTDP-4-oxo-6-deoxy-D-glucose => dTDP-4-amino-4,6-dideoxy-D-galactose. dTDP-4-amino-4,6-dideoxy-D-galactose + 2-Oxoglutarate <=> dTDP-4-oxo-6-deoxy-D-glucose + L-Glutamate (R04438, EC 2.6.1.59). Catalysed by dTDP-4-amino-4,6-dideoxygalactose transaminase: rffA (CB4_00642).
UDP-glucuronate <=> UDP-D-galacturonate (R01385, EC 5.1.3.6). Catalysed by UDP-glucuronate 4-epimerase: CB4_02270.
UDP-glucose <=> UDP-alpha-D-galactose (R00291, EC 5.1.3.2). Catalysed by UDP-glucose 4-epimerase: CB4_01096.
alpha-D-Glucose 6-phosphate <=> D-Fructose 6-phosphate (R13199, EC 5.3.1.9). Catalysed by glucose-6-phosphate isomerase: pgiB (CB4_00627).
D-Fructose => D-Fructose 6-phosphate. ATP + D-Fructose <=> ADP + D-Fructose 6-phosphate (R00760, EC 2.7.1.4). Catalysed by fructokinase: kdgK (CB4_03259).

Modules complete in this genome
dTDP-L-Rha biosynthesis, Glc-1P => dTDP-L-Rha (M00793)
UDP-GlcNAc biosynthesis, prokaryotes, Fru-6P => UDP-GlcNAc (M00909)
UDP-MurNAc biosynthesis, Fru-6P => UDP-MurNAc (M00995)
GDP-DDmanHep biosynthesis, sedoheptulose-7P => GDP-DDmanHep (M01028)
UDP-ManNAcA biosynthesis, UDP-GlcNAc => UDP-ManNAcA (M01014)
